Phenylalanine metabolism in Klebsiella quasipneumoniae 700603
Subsystem of AGORA2 Klebsiella quasipneumoniae 700603, a genome-scale metabolic model of Klebsiella quasipneumoniae 700603, version 2.01. It holds 30 reactions and 59 genes.
Reactions are grouped by the subsystem they have in other AGORA2 strains.

- 3-hydroxycinnamic acid + H+ + NADH + O2 => 2,3-dihydroxicinnamic acid + H2O + NAD+ in the cytoplasm. 3-hydroxycinnamate hydroxylase (EC 1.14.13.-), encoded by KP700603_RS17745. MetaNetX MNXR156.
- 2,3-dihydroxicinnamic acid + O2 => H+ + 2-hydroxy-6-ketononatrienedioate in the cytoplasm. 2,3-dihydroxycinnamate 1,2-dioxygenase (EC 1.13.11.16), encoded by KP700603_RS17750. MetaNetX MNXR1547.
- H2O + 2-hydroxy-6-ketononatrienedioate => Fumarate + H+ + 2-Oxopent-4-enoate in the cytoplasm. 2-hydroxy-6-ketononotrienedioate hydrolase (EC 3.7.1.14), encoded by KP700603_RS17755 or KP700603_RS07690. MetaNetX MNXR79300.
- H2O + 2-Oxopent-4-enoate => 4-Hydroxy-2-oxopentanoate in the cytoplasm. 2-oxopent-4-enoate hydratase (EC 4.2.1.80), encoded by WP_032425897.1 or KP700603_RS17760. MetaNetX MNXR69594.
- 4-Hydroxy-2-oxopentanoate => Acetaldehyde + Pyruvate in the cytoplasm. 4-hydroxy-2-oxopentanoate aldolase (EC 4.1.3.39), encoded by WP_004203052.1 or KP700603_RS17770 or KP700603_RS17770 or WP_004203052.1. MetaNetX MNXR2997.
- 3-(3-hydroxy-phenyl)propionate + H+ + NADH + O2 => 3-(2,3-Dihydroxyphenyl)propanoate + H2O + NAD+ in the cytoplasm. 3-(3-hydroxy-phenyl)propionate hydroxylase (EC 1.14.13.-), encoded by KP700603_RS17745. MetaNetX MNXR162.
- 3-(2,3-Dihydroxyphenyl)propanoate + O2 => H+ + 2-Hydroxy-6-oxonona-2,4-diene-1,9-dioate in the cytoplasm. 2,3-dihydroxypheylpropionate 1,2-dioxygenase (EC 1.13.11.16), encoded by KP700603_RS17750. MetaNetX MNXR75896.
- H2O + 2-Hydroxy-6-oxonona-2,4-diene-1,9-dioate => H+ + 2-Oxopent-4-enoate + Succinate in the cytoplasm. 2-hydroxy-6-ketonona-2,4-dienedioic acid hydrolase (EC 3.7.1.-), encoded by KP700603_RS17755 or KP700603_RS07690. MetaNetX MNXR71753.
- L-Arogenate + H+ => CO2 + H2O + L-phenylalanine in the cytoplasm. L-Arogenate hydro-lyase (EC 4.2.1.51), encoded by 1276653.3.3906_14.peg. MetaNetX MNXR8552.
- 2-Oxoglutarate + L-phenylalanine <=> L-glutamate + keto-phenylpyruvate in the cytoplasm. Phenylalanine Transaminase (EC 2.6.1.1, 2.6.1.42, 2.6.1.5, 2.6.1.57, 2.6.1.58, 2.6.1.9), encoded by 1276653.3.113_21.peg or 1276653.3.1454_21.peg or 1276653.3.2023_20.peg or 1276653.3.2355_21.peg or 1276653.3.2359_16.peg or 1276653.3.2481_21.peg or 1276653.3.3046_21.peg or 1276653.3.3064_21.peg or 1276653.3.3885_21.peg or 1276653.3.4366_16.peg or 1276653.3.998_21.peg or 1276653.3.999_21.peg. Rhea 25155; KEGG R00694; MetaNetX MNXR102631.
- 2 L-dopa + 2 2-Oxoglutarate <=> 2 3-(4-hydroxyphenyl)pyruvate + 2 L-glutamate + O2 in the cytoplasm. 3,4-Dihydroxy-L-phenylalanine:2-oxoglutarate aminotransferase, encoded by WP_004201383.1.
- L-Arogenate + 2-Oxoglutarate <=> L-glutamate + Prephenate in the cytoplasm. L-arogenate aminotransferase, encoded by KP700603_RS05415 or WP_032426172.1.
- L-Arogenate + Oxaloacetate <=> L-aspartate + Prephenate in the cytoplasm. L-arogenate:2-oxoglutarate aminotransferase (EC 2.6.1.57), encoded by 1276653.3.113_21.peg or 1276653.3.1454_21.peg or 1276653.3.2023_20.peg or 1276653.3.2355_21.peg or 1276653.3.2359_16.peg or 1276653.3.2481_21.peg or 1276653.3.3046_21.peg or 1276653.3.3064_21.peg or 1276653.3.3885_21.peg or 1276653.3.4366_16.peg or 1276653.3.998_21.peg or 1276653.3.999_21.peg. MetaNetX MNXR8691.
- H+ + Prephenate => CO2 + H2O + keto-phenylpyruvate in the cytoplasm. prephenate dehydratase (EC 4.2.1.51), encoded by 1276653.3.3906_14.peg or 1276653.3.4989_10_13.peg. MetaNetX MNXR4404.
- O2 + keto-phenylpyruvate => 2-Hydroxyphenylacetate + CO2 in the cytoplasm. Phenylpyruvate:Oxygen Oxidoreductase (Hydroxylating, Decarboxylating) (EC 1.13.11.27), encoded by KP700603_RS17705 or KP700603_RS17705. Rhea 31110; KEGG R01372; MetaNetX MNXR103126.
- H+ + L-phenylalanine => CO2 + 2-phenylethanamine in the cytoplasm. L-Phenylalanine Carboxy-Lyase (EC 4.1.1.28, 4.1.1.53), encoded by KP700603_RS15470 or WP_004203687.1. Rhea 19720; KEGG R00699; MetaNetX MNXR102650.
- L-phenylalanine <=> trans-Cinnamate + Ammonium in the cytoplasm. L-Phenylalanine ammonia-lyase, encoded by KP700603_RS14590 or WP_004203897.1 or WP_004886102.1 or KP700603_RS19855.
- D-Erythrose 4-phosphate + H2O + Phosphoenolpyruvate => 2-Dehydro-3-deoxy-D-arabino-heptonate 7-phosphate + phosphate in the cytoplasm. 3-deoxy-D-arabino-heptulosonate 7-phosphate synthetase (EC 4.1.2.15), encoded by unknown gene and (KP700603_RS20015 or KP700603_RS01255 or KP700603_RS17540) and unknown gene. MetaNetX MNXR1486.
- 2-Dehydro-3-deoxy-D-arabino-heptonate 7-phosphate => 3-Dehydroquinate + phosphate in the cytoplasm. 3-dehydroquinate synthase (EC 4.2.3.4), encoded by WP_004202175.1 or KP700603_RS22210. MetaNetX MNXR1594.
- 3-Dehydroquinate => 3-Dehydroshikimate + H2O in the cytoplasm. 3-dehydroquinate dehydratase, irreversible (EC 4.2.1.10), encoded by KP700603_RS12820 or KP700603_RS04635 or WP_004206246.1. MetaNetX MNXR55233.
- 3-Dehydroshikimate + H+ + NADPH <=> NADP+ + Shikimate in the cytoplasm. shikimate dehydrogenase (EC 1.1.1.25), encoded by KP700603_RS01450 or KP700603_RS17715 or KP700603_RS10655 or KP700603_RS12810 or WP_004204319.1 or WP_004203066.1 or WP_004206806.1 or WP_004204809.1. MetaNetX MNXR55917.
- ATP + Shikimate => ADP + H+ + Shikimate 5-phosphate in the cytoplasm. shikimate kinase (EC 2.7.1.71), encoded by 1276653.3.3155_3.peg or 1276653.3.745_1.peg. MetaNetX MNXR4842.
- Phosphoenolpyruvate + Shikimate 5-phosphate <=> 5-O-(1-Carboxyvinyl)-3-phosphoshikimate + phosphate in the cytoplasm. 3-phosphoshikimate 1-carboxyvinyltransferase (EC 2.5.1.19), encoded by 1276653.3.3928.peg or 1276653.3.94_6.peg. MetaNetX MNXR4464.
- 5-O-(1-Carboxyvinyl)-3-phosphoshikimate => chorismate + phosphate in the cytoplasm. chorismate synthase (EC 4.2.3.5), encoded by 1276653.3.452_9.peg. MetaNetX MNXR1160.
- chorismate => Prephenate in the cytoplasm. chorismate mutase (EC 5.4.99.5), encoded by 1276653.3.4989_10_13.peg or 1276653.3.4991_10_23.peg. MetaNetX MNXR1159.
- NAD+ + Quinate <=> 3-Dehydroquinate + H+ + NADH in the cytoplasm. Quinate:NAD+ 5-oxidoreductase, encoded by WP_004202818.1.
- H+ + Melilotate + NADH + O2 => 3-(2,3-Dihydroxyphenyl)propanoate + H2O + NAD+ in the cytoplasm. Melilotate 3-monooxygenase (EC 1.14.13.4), encoded by KP700603_RS17745. MetaNetX MNXR7422.
- Pyrroloquinoline-quinone + Quinate => 3-Dehydroquinate + Reduced pyrroloquinoline-quinone in the cytoplasm. Quinate:pyrroloquinoline-quinone 5-oxidoreductase (EC 1.1.99.25), encoded by KP700603_RS18620. MetaNetX MNXR84091.
- H2O + NAD+ + phenylacetaldehyde => 2 H+ + NADH + phenylacetate in the cytoplasm. Phenylacetaldehyde:NAD+ Oxidoreductase Phenylalanine Metabolism Styrene Degradation (EC 1.2.1.5), encoded by WP_004204020.1 or KP700603_RS14180. MetaNetX MNXR652.
- ATP + CoA + phenylacetate => AMP + phenylacetyl-CoA(4-) + Diphosphate in the cytoplasm. Phenylacetate Coenzyme A Ligase (EC 6.2.1.30), encoded by KP700603_RS14050. Rhea 20959; KEGG R02539; MetaNetX MNXR102315.